Cardiolipin Biosynthesis CL(16:1(9Z)/16:1(9Z)/22:6(4Z,7Z,10Z,13Z,16Z,19Z)/20:4(5Z,8Z,11Z,14Z)) (SMP0093069, PW094090)

Organism: Rattus norvegicus
Category: Metabolic

Summary:
Cardiolipin (CL) is an important component of the inner mitochondrial membrane where it constitutes about 20% of the total lipid composition. It is essential for the optimal function of numerous enzymes that are involved in mitochondrial energy metabolism (Wikipedia). Cardiolipin biosynthesis occurs mainly in the mitochondria, but there also exists an alternative synthesis route for CDP-diacylglycerol that takes place in the endoplasmic reticulum. This second route may supplement this pathway. All membrane-localized enzymes are coloured dark green in the image. First, dihydroxyacetone phosphate (or glycerone phosphate) from glycolysis is used by the cytosolic enzyme glycerol-3-phosphate dehydrogenase [NAD(+)] to synthesize sn-glycerol 3-phosphate. Second, the mitochondrial outer membrane enzyme glycerol-3-phosphate acyltransferase esterifies an acyl-group to the sn-1 position of sn-glycerol 3-phosphate to form 1-acyl-sn-glycerol 3-phosphate (lysophosphatidic acid or LPA). Third, the enzyme 1-acyl-sn-glycerol-3-phosphate acyltransferase converts LPA into phosphatidic acid (PA or 1,2-diacyl-sn-glycerol 3-phosphate) by esterifying an acyl-group to the sn-2 position of the glycerol backbone. PA is then transferred to the inner mitochondrial membrane to continue cardiolipin synthesis. Fourth, magnesium-dependent phosphatidate cytidylyltransferase catalyzes the conversion of PA into CDP-diacylglycerol. Fifth, CDP-diacylglycerol--glycerol-3-phosphate 3-phosphatidyltransferase synthesizes phosphatidylglycerophosphate (PGP). Sixth, phosphatidylglycerophosphatase and protein-tyrosine phosphatase dephosphorylates PGP to form phosphatidylglycerol (PG). Last, cardiolipin synthase catalyzes the synthesis of cardiolipin by transferring a phosphatidyl group from a second CDP-diacylglycerol to PG. It requires a divalent metal cation cofactor.

Reactions:
1. NADH + Dihydroxyacetone phosphate + Hydrogen Ion => NAD + Glycerol 3-phosphate; catalysed by Glycerol-3-phosphate dehydrogenase [NAD(+)], cytoplasmic (Gpd1l)
2. Palmitoleyl-CoA + Glycerol 3-phosphate => Coenzyme A + LPA(16:1(9Z)/0:0); catalysed by Glycerol-3-phosphate acyltransferase 2, mitochondrial (Gpat2)
3. LPA(16:1(9Z)/0:0) + Palmitoleyl-CoA => Coenzyme A + PA(16:1(9Z)/16:1(9Z)); catalysed by 1-acylglycerol-3-phosphate O-acyltransferase 1
4. Transport: PA(16:1(9Z)/16:1(9Z)) [Mitochondrial Outer Membrane] => PA(16:1(9Z)/16:1(9Z)) [Mitochondrial Inner Membrane]
5. Cytidine triphosphate + PA(16:1(9Z)/16:1(9Z)) => CDP-DG(16:1(9Z)/16:1(9Z)) + Pyrophosphate; catalysed by Phosphatidate cytidylyltransferase (Cds2); EC 2.7.7.41
6. CDP-DG(16:1(9Z)/16:1(9Z)) + Glycerol 3-phosphate => Cytidine monophosphate + PGP(16:1(9Z)/16:1(9Z)); catalysed by CDP-diacylglycerol--glycerol-3-phosphate 3-phosphatidyltransferase (Pgs1); EC 2.7.8.5
7. PGP(16:1(9Z)/16:1(9Z)) + Water => PG(16:1(9Z)/16:1(9Z)) + Phosphate; catalysed by Phosphatidylglycerophosphatase and protein-tyrosine phosphatase 1 (Ptpmt1)
8. PG(16:1(9Z)/16:1(9Z)) + CDP-DG(22:6(4Z,7Z,10Z,13Z,16Z,19Z)/20:4(5Z,8Z,11Z,14Z)) => Cytidine monophosphate + CL(16:1(9Z)/16:1(9Z)/22:6(4Z,7Z,10Z,13Z,16Z,19Z)/20:4(5Z,8Z,11Z,14Z)); catalysed by Cardiolipin synthase (CMP-forming) (Crls1)

Linked pathways:
Glycolysis via Dihydroxyacetone phosphate

Proteins:
Phosphatidate cytidylyltransferase (Cds2, G3V8W2); Phosphatidylglycerophosphatase and protein-tyrosine phosphatase 1 (Ptpmt1, G3V7B6); CDP-diacylglycerol--glycerol-3-phosphate 3-phosphatidyltransferase (Pgs1, D4A5W8); Cardiolipin synthase (CMP-forming) (Crls1, Q5U2V5); Glycerol-3-phosphate dehydrogenase [NAD(+)] (Gpd1l, D3ZAP9); Glycerol-3-phosphate acyltransferase 2, mitochondrial (Gpat2, D3ZI76); 1-acylglycerol-3-phosphate O-acyltransferase 1

Metabolites:
CDP-DG(16:1(9Z)/16:1(9Z)); CDP-DG(22:6(4Z,7Z,10Z,13Z,16Z,19Z)/20:4(5Z,8Z,11Z,14Z)); CL(16:1(9Z)/16:1(9Z)/22:6(4Z,7Z,10Z,13Z,16Z,19Z)/20:4(5Z,8Z,11Z,14Z)); Coenzyme A; Cytidine monophosphate; Cytidine triphosphate; Dihydroxyacetone phosphate; Glycerol 3-phosphate; Hydrogen Ion; LPA(16:1(9Z)/0:0); NAD; NADH; PA(16:1(9Z)/16:1(9Z)); PG(16:1(9Z)/16:1(9Z)); PGP(16:1(9Z)/16:1(9Z)); Palmitoleyl-CoA; Phosphate; Pyrophosphate; Water